EMBL GEMs Prevotella dentasini JCM 15908: Cysteine Metabolism
Organism: Prevotella dentasini JCM 15908
7 reactions and 7 genes.
The model file names no subsystems; reactions are grouped by the subsystem or pathway that their identifiers have in BiGG, VMH, KEGG or MetaCyc, so a group may be only a fragment of its pathway.

1. Alanyl aminopeptidase (cys-gly), EC 3.4.13.18
   Cys-Gly + H2O => L-Cysteine + Glycine  (cytosol)
   Genes: WP_025002220.1 or WP_025002297.1

2. Sulfate adenyltransferase, EC 2.7.7.4
   ATP + GTP + H2O + Sulfate => Adenosine 5'-phosphosulfate + GDP + Phosphate + Diphosphate  (cytosol)
   Genes: WP_025001924.1

3. Adenylyl-sulfate kinase, EC 2.7.1.25
   Adenosine 5'-phosphosulfate + ATP => ADP + H+ + 3'-Phosphoadenylyl sulfate  (cytosol)
   Genes: WP_025002595.1

4. Phosphoadenylyl-sulfate reductase (thioredoxin), EC 1.8.4.8
   3'-Phosphoadenylyl sulfate + Reduced thioredoxin => 2 H+ + Adenosine 3',5'-bisphosphate + Sulfite + Oxidized thioredoxin  (cytosol)
   Genes: WP_025002050.1

5. 3',5'-bisphosphate nucleotidase, EC 3.1.3.7
   H2O + Adenosine 3',5'-bisphosphate => AMP + Phosphate  (cytosol)

6. Serine O-acetyltransferase, EC 2.3.1.30
   Acetyl-CoA + L-Serine <=> O-Acetyl-L-serine + CoA  (cytosol)
   Genes: WP_025001887.1

7. O-acetyl-L-serine sulfhydrylase, EC 2.5.1.47
   O-Acetyl-L-serine + Thiosulfate => Acetate + S-Sulfo-L-cysteine  (cytosol)
   Genes: WP_084607860.1

Genes: WP_025002595.1, WP_025002220.1, WP_025002297.1, WP_025002050.1, WP_025001924.1, WP_025001887.1, WP_084607860.1